A KEGG organism pathway
Organism: Sphingobium indicum UT26S (Prokaryotes > Bacteria > Alphaproteobacteria > Sphingobium) (part 4 of 8)
Projected from a reference pathway through KEGG orthologs, so not all of it need apply to this organism.

## Reaction sequence 61
Step 12: Dihydrofolate <=> Tetrahydrofolate. Tetrahydrofolate + NAD+ <=> Dihydrofolate + NADH + H+ (R00936, EC 1.5.1.3). Catalysed by dihydrofolate reductase: folA (SJA_C1-22930). Alternatively: Tetrahydrofolate + NADP+ <=> Dihydrofolate + NADPH + H+ (R00939, EC 1.5.1.3). Catalysed by dihydrofolate reductase: folA.

## Reaction sequence 62 (genes listed for only part of it)
Step 1: Uroporphyrinogen III <=> Precorrin 2. Reaction R03194 (SJA_C1-28660, cysG, cysG1), as in step 1 of reaction sequence 7.
Step 2: Precorrin 2 <=> Sirohydrochlorin. Precorrin 2 + NAD+ <=> Sirohydrochlorin + NADH + H+ (R03947, EC 1.3.1.76). Catalysed by uroporphyrin-III C-methyltransferase / precorrin-2 dehydrogenase / sirohydrochlorin ferrochelatase: SJA_C1-28660.
Step 3: Sirohydrochlorin <=> Cobalt-sirohydrochlorin. Reaction R05807. No gene is listed for this step.
Step 4: Cobalt-sirohydrochlorin <=> Cobalt-factor III. Cobalt-sirohydrochlorin + S-Adenosyl-L-methionine <=> Cobalt-factor III + S-Adenosyl-L-homocysteine (R05808, EC 2.1.1.151). Catalysed by precorrin-2/cobalt-factor-2 C20-methyltransferase: cobI.
Step 5: Cobalt-factor III <=> Cobalt-precorrin 4. S-Adenosyl-L-methionine + Cobalt-factor III + Reduced acceptor <=> S-Adenosyl-L-homocysteine + Cobalt-precorrin 4 + Acceptor (R11580, EC 2.1.1.272). Catalysed by precorrin-3B C17-methyltransferase / cobalt-factor III methyltransferase: cobJ.
Step 6: Cobalt-precorrin 4 <=> Cobalt-precorrin 5A. Cobalt-precorrin 4 + S-Adenosyl-L-methionine <=> Cobalt-precorrin 5A + S-Adenosyl-L-homocysteine (R05810, EC 2.1.1.271). Catalysed by precorrin-4/cobalt-precorrin-4 C11-methyltransferase: cobM.
Step 7: Cobalt-precorrin 5A <=> Cobalt-precorrin 5B. Cobalt-precorrin 5A + H2O <=> Cobalt-precorrin 5B + Acetaldehyde (R07772, EC 3.7.1.12). Catalysed by cobalt-precorrin 5A hydrolase: cbiG (SJA_C2-03160).
Step 8: Cobalt-precorrin 5B <=> Cobalt-precorrin 6. Reaction R07773. No gene is listed for this step.
Step 9: Cobalt-precorrin 6 <=> Cobalt-dihydro-precorrin 6. Cobalt-precorrin 6 + NADH + H+ <=> Cobalt-dihydro-precorrin 6 + NAD+ (R05812, EC 1.3.1.106). Catalysed by precorrin-6A/cobalt-precorrin-6A reductase: cobK.
Step 10: Cobalt-dihydro-precorrin 6 <=> Cobalt-precorrin 7. Cobalt-dihydro-precorrin 6 + S-Adenosyl-L-methionine <=> Cobalt-precorrin 7 + S-Adenosyl-L-homocysteine + CO2 (R07774, EC 2.1.1.196). Catalysed by precorrin-6B C5,15-methyltransferase / cobalt-precorrin-6B C5,C15-methyltransferase: cobL.
Step 11: Cobalt-precorrin 7 <=> Cobalt-precorrin 8. Cobalt-precorrin 7 + S-Adenosyl-L-methionine <=> Cobalt-precorrin 8 + S-Adenosyl-L-homocysteine (R07775, EC 2.1.1.289). Catalysed by precorrin-6B C5,15-methyltransferase / cobalt-precorrin-6B C5,C15-methyltransferase: cobL.
Step 12: Cobalt-precorrin 8 <=> Cobyrinate (R05814, EC 5.4.99.60). Catalysed by precorrin-8X/cobalt-precorrin-8 methylmutase: cobH.
Step 13: Cobyrinate <=> Cob(II)yrinate a,c diamide. Cobyrinate + 2 L-Glutamine + 2 ATP + 2 H2O <=> Cob(II)yrinate a,c diamide + 2 L-Glutamate + 2 ADP + 2 Orthophosphate (R05815, EC 6.3.5.11). Catalysed by cobyrinic acid a,c-diamide synthase: cobB.

## Reaction sequence 63 (genes listed for only part of it)
Step 1: beta-D-Glucose 6-phosphate <=> D-Glucono-1,5-lactone 6-phosphate. Reaction R02736 (zwf), as in step 1 of reaction sequence 34. Alternatively: beta-D-Glucose 6-phosphate + NAD+ <=> D-Glucono-1,5-lactone 6-phosphate + NADH + H+ (R10907, EC 1.1.1.363). Catalysed by glucose-6-phosphate 1-dehydrogenase: zwf.
Step 2: D-Glucono-1,5-lactone 6-phosphate <=> 6-Phospho-D-gluconate. Reaction R02035 (pgl), as in step 2 of reaction sequence 34.
Step 3: 6-Phospho-D-gluconate <=> D-Ribulose 5-phosphate. Reaction R01528 or R10221. No gene is listed for this step.
Step 4: D-Ribulose 5-phosphate <=> D-Xylulose 5-phosphate. Reaction R01529 (rpe), as in step 4 of reaction sequence 27.
Step 5: From the product of step 3: D-Ribulose 5-phosphate <=> D-Ribose 5-phosphate. Reaction R01056 (rpiB), as in step 5 of reaction sequence 27.
Step 6: D-Ribose 5-phosphate + D-Xylulose 5-phosphate <=> Sedoheptulose 7-phosphate + D-Glyceraldehyde 3-phosphate. Reaction R01641 (tktA), as in step 3 of reaction sequence 27.
Step 7: Sedoheptulose 7-phosphate + D-Glyceraldehyde 3-phosphate <=> D-Erythrose 4-phosphate + D-Fructose 6-phosphate. Reaction R08575 (talA), as in step 2 of reaction sequence 27.
Step 8: D-Erythrose 4-phosphate + D-Xylulose 5-phosphate <=> D-Fructose 6-phosphate + D-Glyceraldehyde 3-phosphate. Reaction R01067 (tktA), as in step 1 of reaction sequence 27.
Step 9: D-Fructose 6-phosphate <=> alpha-D-Glucose 6-phosphate. alpha-D-Glucose 6-phosphate <=> D-Fructose 6-phosphate (R13199, EC 5.3.1.9). Catalysed by glucose-6-phosphate isomerase: pgi (SJA_C1-17100).
Step 10: alpha-D-Glucose 6-phosphate <=> beta-D-Glucose 6-phosphate (R02739, EC 5.3.1.9). Catalysed by glucose-6-phosphate isomerase: pgi.

## Reaction sequence 64 (genes listed for only part of it)
Step 1: L-Glutamate <=> L-Glutamyl-tRNA(Glu). tRNA(Glu) + L-Glutamate + ATP <=> L-Glutamyl-tRNA(Glu) + Diphosphate + AMP (R05578, EC 6.1.1.17). Catalysed by glutamyl-tRNA synthetase: gltX (SJA_C1-03200), gltX (SJA_C1-08940).
Step 2: L-Glutamyl-tRNA(Glu) <=> (S)-4-Amino-5-oxopentanoate. Reaction R04109. No gene is listed for this step.
Step 3: (S)-4-Amino-5-oxopentanoate <=> 5-Aminolevulinate. Reaction R02272. No gene is listed for this step.
Step 4: 5-Aminolevulinate <=> Porphobilinogen. 2 5-Aminolevulinate <=> Porphobilinogen + 2 H2O (R00036, EC 4.2.1.24). Catalysed by porphobilinogen synthase: hemB (SJA_C1-20920).
Step 5: Porphobilinogen <=> Hydroxymethylbilane. 4 Porphobilinogen + H2O <=> Hydroxymethylbilane + 4 Ammonia (R00084, EC 2.5.1.61). Catalysed by hydroxymethylbilane synthase: hemC (SJA_C1-03160).
Step 6: Hydroxymethylbilane <=> Uroporphyrinogen III. Hydroxymethylbilane <=> Uroporphyrinogen III + H2O (R03165, EC 4.2.1.75). Catalysed by uroporphyrinogen-III synthase: hemD (SJA_C1-03170).
Step 7: Uroporphyrinogen III <=> Coproporphyrinogen III. Uroporphyrinogen III <=> Coproporphyrinogen III + 4 CO2 (R03197, EC 4.1.1.37). Catalysed by uroporphyrinogen decarboxylase: hemE (SJA_C1-35290).
Step 8: Coproporphyrinogen III <=> Protoporphyrinogen IX. Coproporphyrinogen III + Oxygen <=> Protoporphyrinogen IX + 2 CO2 + 2 H2O (R03220, EC 1.3.3.3). Catalysed by coproporphyrinogen III oxidase: hemF (SJA_C1-30550). Alternatively: Coproporphyrinogen III + 2 S-Adenosyl-L-methionine <=> Protoporphyrinogen IX + 2 CO2 + 2 L-Methionine + 2 5'-Deoxyadenosine (R06895, EC 1.3.98.3). Catalysed by oxygen-independent coproporphyrinogen III oxidase: hemN (SJA_C2-00620).
Step 9: Protoporphyrinogen IX <=> Protoporphyrin. Protoporphyrinogen IX + 3 Acceptor <=> Protoporphyrin + 3 Reduced acceptor (R12605, EC 1.3.99.-). Catalysed by protoporphyrinogen IX oxidase: SJA_C1-35280.
Step 10: Protoporphyrin <=> Heme. Protoporphyrin + Fe2+ <=> Heme + 2 H+ (R00310, EC 4.98.1.1). Catalysed by protoporphyrin/coproporphyrin ferrochelatase: hemH (SJA_C1-10290).

## Reaction sequence 65 (genes listed for only part of it)
Step 1: Malonyl-[acyl-carrier protein] <=> Malonyl-[acp] methyl ester. S-Adenosyl-L-methionine + Malonyl-[acyl-carrier protein] <=> S-Adenosyl-L-homocysteine + Malonyl-[acp] methyl ester (R09543, EC 2.1.1.197). Catalysed by malonyl-CoA O-methyltransferase: bioC (SJA_C1-23910).
Step 2: Malonyl-[acp] methyl ester <=> 3-Ketoglutaryl-[acp] methyl ester. Malonyl-[acp] methyl ester + Malonyl-[acyl-carrier protein] <=> 3-Ketoglutaryl-[acp] methyl ester + CO2 + Acyl-carrier protein (R10115, EC 2.3.1.179). Catalysed by 3-oxoacyl-[acyl-carrier-protein] synthase II: fabF.
Step 3: 3-Ketoglutaryl-[acp] methyl ester <=> 3-Hydroxyglutaryl-[acp] methyl ester. 3-Ketoglutaryl-[acp] methyl ester + NADPH + H+ <=> 3-Hydroxyglutaryl-[acp] methyl ester + NADP+ (R10116, EC 1.1.1.100). Catalysed by 3-oxoacyl-[acyl-carrier protein] reductase: SJA_C1-11920, fabG, SJA_C1-26960, SJA_C1-26970, SJA_C2-03730.
Step 4: 3-Hydroxyglutaryl-[acp] methyl ester <=> Enoylglutaryl-[acp] methyl ester. 3-Hydroxyglutaryl-[acp] methyl ester <=> Enoylglutaryl-[acp] methyl ester + H2O (R10117, EC 4.2.1.59). Catalysed by 3-hydroxyacyl-[acyl-carrier-protein] dehydratase: fabZ.
Step 5: Enoylglutaryl-[acp] methyl ester <=> Glutaryl-[acp] methyl ester. Enoylglutaryl-[acp] methyl ester + NADPH + H+ <=> Glutaryl-[acp] methyl ester + NADP+ (R10118, EC 1.3.1.10). Catalysed by enoyl-[acyl-carrier protein] reductase I: fabI.
Step 6: Glutaryl-[acp] methyl ester <=> 3-Ketopimeloyl-[acp] methyl ester. Glutaryl-[acp] methyl ester + Malonyl-[acyl-carrier protein] <=> 3-Ketopimeloyl-[acp] methyl ester + CO2 + Acyl-carrier protein (R10119, EC 2.3.1.179). Catalysed by 3-oxoacyl-[acyl-carrier-protein] synthase II: fabF.
Step 7: 3-Ketopimeloyl-[acp] methyl ester <=> 3-Hydroxypimeloyl-[acp] methyl ester. 3-Ketopimeloyl-[acp] methyl ester + NADPH + H+ <=> 3-Hydroxypimeloyl-[acp] methyl ester + NADP+ (R10120, EC 1.1.1.100). Catalysed by 3-oxoacyl-[acyl-carrier protein] reductase: SJA_C1-11920, fabG, SJA_C1-26960, SJA_C1-26970, SJA_C2-03730.
Step 8: 3-Hydroxypimeloyl-[acp] methyl ester <=> Enoylpimeloyl-[acp] methyl ester. 3-Hydroxypimeloyl-[acp] methyl ester <=> Enoylpimeloyl-[acp] methyl ester + H2O (R10121, EC 4.2.1.59). Catalysed by 3-hydroxyacyl-[acyl-carrier-protein] dehydratase: fabZ.
Step 9: Enoylpimeloyl-[acp] methyl ester <=> Pimeloyl-[acyl-carrier protein] methyl ester. Enoylpimeloyl-[acp] methyl ester + NADPH + H+ <=> Pimeloyl-[acyl-carrier protein] methyl ester + NADP+ (R10122, EC 1.3.1.10). Catalysed by enoyl-[acyl-carrier protein] reductase I: fabI.
Step 10: Pimeloyl-[acyl-carrier protein] methyl ester <=> Pimeloyl-[acyl-carrier protein]. Reaction R09725. No gene is listed for this step.

## Reaction sequence 66 (genes listed for only part of it)
Step 1: GTP <=> 2,5-Diamino-6-(5-phospho-D-ribosylamino)pyrimidin-4(3H)-one. GTP + 4 H2O <=> Formate + 2,5-Diamino-6-(5-phospho-D-ribosylamino)pyrimidin-4(3H)-one + 2 Orthophosphate (R00425, EC 3.5.4.25). Catalysed by GTP cyclohydrolase II: ribA (SJA_C1-35060); 3,4-dihydroxy 2-butanone 4-phosphate synthase / GTP cyclohydrolase II: ribA (SJA_C1-02930), ribA (SJA_C2-03830).
Step 2: 2,5-Diamino-6-(5-phospho-D-ribosylamino)pyrimidin-4(3H)-one <=> 5-Amino-6-(5'-phosphoribosylamino)uracil. 2,5-Diamino-6-(5-phospho-D-ribosylamino)pyrimidin-4(3H)-one + H2O <=> 5-Amino-6-(5'-phosphoribosylamino)uracil + Ammonia (R03459, EC 3.5.4.26). Catalysed by diaminohydroxyphosphoribosylaminopyrimidine deaminase / 5-amino-6-(5-phosphoribosylamino)uracil reductase: ribD (SJA_C1-02910).
Step 3: 5-Amino-6-(5'-phosphoribosylamino)uracil <=> 5-Amino-6-(5'-phospho-D-ribitylamino)uracil. 5-Amino-6-(5'-phospho-D-ribitylamino)uracil + NADP+ <=> 5-Amino-6-(5'-phosphoribosylamino)uracil + NADPH + H+ (R03458, EC 1.1.1.193). Catalysed by diaminohydroxyphosphoribosylaminopyrimidine deaminase / 5-amino-6-(5-phosphoribosylamino)uracil reductase: ribD.
Step 4: 5-Amino-6-(5'-phospho-D-ribitylamino)uracil <=> 5-Amino-6-(1-D-ribitylamino)uracil. Reaction R07280. No gene is listed for this step.
Step 5: New starting compound: D-Ribulose 5-phosphate <=> L-3,4-Dihydroxybutan-2-one 4-phosphate. D-Ribulose 5-phosphate <=> L-3,4-Dihydroxybutan-2-one 4-phosphate + Formate (R07281, EC 4.1.99.12). Catalysed by 3,4-dihydroxy 2-butanone 4-phosphate synthase / GTP cyclohydrolase II: ribA.
Step 6: 5-Amino-6-(1-D-ribitylamino)uracil + L-3,4-Dihydroxybutan-2-one 4-phosphate <=> 6,7-Dimethyl-8-(D-ribityl)lumazine. 5-Amino-6-(1-D-ribitylamino)uracil + L-3,4-Dihydroxybutan-2-one 4-phosphate <=> 6,7-Dimethyl-8-(D-ribityl)lumazine + 2 H2O + Orthophosphate (R04457, EC 2.5.1.78). Catalysed by 6,7-dimethyl-8-ribityllumazine synthase: ribH (SJA_C1-02940).
Step 7: 6,7-Dimethyl-8-(D-ribityl)lumazine <=> Riboflavin. 2 6,7-Dimethyl-8-(D-ribityl)lumazine <=> Riboflavin + 5-Amino-6-(1-D-ribitylamino)uracil (R00066, EC 2.5.1.9). Catalysed by riboflavin synthase: ribE (SJA_C1-02920).
Step 8: Riboflavin <=> FMN. ATP + Riboflavin <=> ADP + FMN (R00549, EC 2.7.1.26). Catalysed by riboflavin kinase / FMN adenylyltransferase: ribF (SJA_C1-22920).
Step 9: FMN <=> FAD. ATP + FMN <=> Diphosphate + FAD (R00161, EC 2.7.7.2). Catalysed by riboflavin kinase / FMN adenylyltransferase: ribF.

## Reaction sequence 67 (genes listed for only part of it)
Step 1: L-Aspartate <=> 4-Phospho-L-aspartate. Reaction R00480 (lysC), as in step 1 of reaction sequence 9.
Step 2: 4-Phospho-L-aspartate <=> L-Aspartate 4-semialdehyde. Reaction R02291 (asd), as in step 2 of reaction sequence 9.
Step 3: L-Aspartate 4-semialdehyde <=> L-Homoserine. Reaction R01773 (thrA), as in step 3 of reaction sequence 18. Alternatively: Reaction R01775 (thrA), as in step 3 of reaction sequence 18.
Step 4: L-Homoserine <=> O-Succinyl-L-homoserine. Succinyl-CoA + L-Homoserine <=> CoA + O-Succinyl-L-homoserine (R01777, EC 2.3.1.46). Catalysed by homoserine O-acetyltransferase/O-succinyltransferase: metX (SJA_C1-01230); homoserine O-succinyltransferase/O-acetyltransferase: metA (SJA_C1-26590).
Step 5: O-Succinyl-L-homoserine <=> L-Cystathionine. Reaction R03260. No gene is listed for this step.
Step 6: From the product of step 3: L-Homoserine <=> O-Phospho-L-homoserine. Reaction R01771 (thrB), as in step 4 of reaction sequence 18.
Step 7: O-Phospho-L-homoserine <=> L-Cystathionine. Reaction R13363. No gene is listed for this step.
Step 8: L-Cystathionine <=> L-Homocysteine. L-Cystathionine + H2O <=> L-Homocysteine + Ammonia + Pyruvate (R01286, EC 4.4.1.13). Catalysed by cysteine-S-conjugate beta-lyase: metC (SJA_C1-06890).
Step 9: L-Homocysteine <=> L-Methionine. 5-Methyltetrahydrofolate + L-Homocysteine <=> Tetrahydrofolate + L-Methionine (R00946, EC 2.1.1.13). Catalysed by 5-methyltetrahydrofolate--homocysteine methyltransferase: metH (SJA_C1-29140), SJA_C1-29150.

## Reaction sequence 68 (genes listed for only part of it)
Step 1: D-Glyceraldehyde 3-phosphate + Pyruvate <=> 1-Deoxy-D-xylulose 5-phosphate. Pyruvate + D-Glyceraldehyde 3-phosphate <=> 1-Deoxy-D-xylulose 5-phosphate + CO2 (R05636, EC 2.2.1.7). Catalysed by 1-deoxy-D-xylulose-5-phosphate synthase: dxs (SJA_C1-22860).
Step 2: 1-Deoxy-D-xylulose 5-phosphate <=> 2-C-Methyl-D-erythritol 4-phosphate. 2-C-Methyl-D-erythritol 4-phosphate + NADP+ <=> 1-Deoxy-D-xylulose 5-phosphate + NADPH + H+ (R05688, EC 1.1.1.267). Catalysed by 1-deoxy-D-xylulose-5-phosphate reductoisomerase: dxr (SJA_C1-24100).
Step 3: 2-C-Methyl-D-erythritol 4-phosphate <=> 4-(Cytidine 5'-diphospho)-2-C-methyl-D-erythritol. 2-C-Methyl-D-erythritol 4-phosphate + CTP <=> 4-(Cytidine 5'-diphospho)-2-C-methyl-D-erythritol + Diphosphate (R05633, EC 2.7.7.60). Catalysed by 2-C-methyl-D-erythritol 4-phosphate cytidylyltransferase / 2-C-methyl-D-erythritol 2,4-cyclodiphosphate synthase: ispF (SJA_C1-16760).
Step 4: 4-(Cytidine 5'-diphospho)-2-C-methyl-D-erythritol <=> 2-Phospho-4-(cytidine 5'-diphospho)-2-C-methyl-D-erythritol. 4-(Cytidine 5'-diphospho)-2-C-methyl-D-erythritol + ATP <=> 2-Phospho-4-(cytidine 5'-diphospho)-2-C-methyl-D-erythritol + ADP (R05634, EC 2.7.1.148). Catalysed by 4-diphosphocytidyl-2-C-methyl-D-erythritol kinase: ispE (SJA_C1-17310).
Step 5: 2-Phospho-4-(cytidine 5'-diphospho)-2-C-methyl-D-erythritol <=> 2-C-Methyl-D-erythritol 2,4-cyclodiphosphate. 2-Phospho-4-(cytidine 5'-diphospho)-2-C-methyl-D-erythritol <=> 2-C-Methyl-D-erythritol 2,4-cyclodiphosphate + CMP (R05637, EC 4.6.1.12). Catalysed by 2-C-methyl-D-erythritol 4-phosphate cytidylyltransferase / 2-C-methyl-D-erythritol 2,4-cyclodiphosphate synthase: ispF.
Step 6: 2-C-Methyl-D-erythritol 2,4-cyclodiphosphate <=> 1-Hydroxy-2-methyl-2-butenyl 4-diphosphate. 2-C-Methyl-D-erythritol 2,4-cyclodiphosphate + 2 Reduced ferredoxin <=> 1-Hydroxy-2-methyl-2-butenyl 4-diphosphate + H2O + 2 Oxidized ferredoxin (R08689, EC 1.17.7.1). Catalysed by (E)-4-hydroxy-3-methylbut-2-enyl-diphosphate synthase: gcpE (SJA_C1-35220). Alternatively: 1-Hydroxy-2-methyl-2-butenyl 4-diphosphate + H2O + Oxidized flavodoxin <=> 2-C-Methyl-D-erythritol 2,4-cyclodiphosphate + Reduced flavodoxin (R10859, EC 1.17.7.3). Catalysed by (E)-4-hydroxy-3-methylbut-2-enyl-diphosphate synthase: gcpE.
Step 7: 1-Hydroxy-2-methyl-2-butenyl 4-diphosphate <=> Isopentenyl diphosphate. 1-Hydroxy-2-methyl-2-butenyl 4-diphosphate + 2 Reduced ferredoxin + 2 H+ <=> Isopentenyl diphosphate + 2 Oxidized ferredoxin + H2O (R05884, EC 1.17.7.4). Catalysed by 4-hydroxy-3-methylbut-2-en-1-yl diphosphate reductase: lytB (SJA_C1-28170).
Step 8: Isopentenyl diphosphate <=> Dimethylallyl diphosphate. Reaction R01123. No gene is listed for this step.

## Reaction sequence 69 (genes listed for only part of it)
Step 1: L-Leucine <=> 4-Methyl-2-oxopentanoate. L-Leucine + 2-Oxoglutarate <=> 4-Methyl-2-oxopentanoate + L-Glutamate (R01090, EC 2.6.1.42). Catalysed by branched-chain amino acid aminotransferase: ilvE.
Step 2: 4-Methyl-2-oxopentanoate + Enzyme N6-(lipoyl)lysine => [Dihydrolipoyllysine-residue (2-methylpropanoyl)transferase] S-(3-methylbutanoyl)dihydrolipoyllysine. 4-Methyl-2-oxopentanoate + Thiamin diphosphate <=> 3-Methyl-1-hydroxybutyl-ThPP + CO2 (R07601, EC 1.2.4.4). Catalysed by 2-oxoisovalerate dehydrogenase E1 component subunit alpha: bkdA1 (SJA_C1-12990); 2-oxoisovalerate dehydrogenase E1 component subunit beta: bkdA2 (SJA_C1-13000). Then: 3-Methyl-1-hydroxybutyl-ThPP + Enzyme N6-(lipoyl)lysine <=> [Dihydrolipoyllysine-residue (2-methylpropanoyl)transferase] S-(3-methylbutanoyl)dihydrolipoyllysine + Thiamin diphosphate (R07602, EC 1.2.4.4). Catalysed by 2-oxoisovalerate dehydrogenase E1 component subunit alpha: bkdA1; 2-oxoisovalerate dehydrogenase E1 component subunit beta: bkdA2.
Step 3: [Dihydrolipoyllysine-residue (2-methylpropanoyl)transferase] S-(3-methylbutanoyl)dihydrolipoyllysine <=> 3-Methylbutanoyl-CoA + Enzyme N6-(dihydrolipoyl)lysine. 3-Methylbutanoyl-CoA + Enzyme N6-(dihydrolipoyl)lysine <=> CoA + [Dihydrolipoyllysine-residue (2-methylpropanoyl)transferase] S-(3-methylbutanoyl)dihydrolipoyllysine (R04097, EC 2.3.1.168). Catalysed by 2-oxoisovalerate dehydrogenase E2 component (dihydrolipoyl transacylase): pdhC (SJA_C1-13010).
Step 4: Enzyme N6-(dihydrolipoyl)lysine <=> Enzyme N6-(lipoyl)lysine. Reaction R07618 (pdhD), as in step 6 of reaction sequence 4.
Step 5: From the product of step 3: 3-Methylbutanoyl-CoA <=> 3-Methylcrotonyl-CoA. 3-Methylbutanoyl-CoA + FAD <=> 3-Methylcrotonyl-CoA + FADH2 (R04095, EC 1.3.8.4, 1.3.8.7). Catalysed by acyl-CoA dehydrogenase: SJA_C1-02610, SJA_C1-03890, SJA_C1-13970, acd, SJA_C1-26950, SJA_C2-04060; isovaleryl-CoA dehydrogenase: ivd (SJA_C1-23890).
Step 6: 3-Methylcrotonyl-CoA <=> 3-Methylglutaconyl-CoA. ATP + 3-Methylcrotonyl-CoA + HCO3- <=> ADP + Orthophosphate + 3-Methylglutaconyl-CoA (R04138, EC 6.4.1.4). Catalysed by 3-methylcrotonyl-CoA carboxylase alpha subunit: SJA_C1-23860; 3-methylcrotonyl-CoA carboxylase beta subunit: pccB (SJA_C1-23870).
Step 7: 3-Methylglutaconyl-CoA <=> (S)-3-Hydroxy-3-methylglutaryl-CoA. Reaction R02085. No gene is listed for this step.
Step 8: (S)-3-Hydroxy-3-methylglutaryl-CoA <=> Acetoacetate. Reaction R01360. No gene is listed for this step.

## Reaction sequence 70 (genes listed for only part of it)
Step 1: Acetyl-CoA <=> Acetoacetyl-CoA. Reaction R00238 (atoB, SJA_C1-02090, fadA, SJA_C1-13810, linJ), as in step 28 of reaction sequence 2.
Step 2: Acetoacetyl-CoA <=> (R)-3-Hydroxybutanoyl-CoA. (R)-3-Hydroxybutanoyl-CoA + NADP+ <=> Acetoacetyl-CoA + NADPH + H+ (R01977, EC 1.1.1.36). Catalysed by acetoacetyl-CoA reductase: phbB (SJA_C1-10300).
Step 3: (R)-3-Hydroxybutanoyl-CoA <=> Crotonoyl-CoA. Reaction R03027. No gene is listed for this step.
Step 4: Crotonoyl-CoA <=> (2S)-Ethylmalonyl-CoA. Reaction R09291. No gene is listed for this step.
Step 5: (2S)-Ethylmalonyl-CoA <=> (2R)-Ethylmalonyl-CoA (R09979, EC 5.1.99.1). Catalysed by methylmalonyl-CoA/ethylmalonyl-CoA epimerase: SJA_C1-17050.
Step 6: (2R)-Ethylmalonyl-CoA <=> (2S)-Methylsuccinyl-CoA. Reaction R09292. No gene is listed for this step.
Step 7: (2S)-Methylsuccinyl-CoA <=> 2-Methylfumaryl-CoA. Reaction R09293. No gene is listed for this step.
Step 8: 2-Methylfumaryl-CoA <=> L-erythro-3-Methylmalyl-CoA. Reaction R05076. No gene is listed for this step.
Step 9: L-erythro-3-Methylmalyl-CoA <=> Propanoyl-CoA + Glyoxylate. Reaction R00934. No gene is listed for this step.
Step 10: Glyoxylate <=> L-Malyl-CoA. Reaction R00473. No gene is listed for this step.
Step 11: L-Malyl-CoA <=> (S)-Malate. Reaction R10612 (citE), as in step 5 of reaction sequence 14.
Step 12: From the product of step 9: Propanoyl-CoA <=> (S)-Methylmalonyl-CoA. Reaction R01859 (pccA, pccB), as in step 1 of reaction sequence 45.
Step 13: (S)-Methylmalonyl-CoA <=> (R)-Methylmalonyl-CoA. Reaction R02765 (SJA_C1-17050), as in step 2 of reaction sequence 45.
Step 14: (R)-Methylmalonyl-CoA <=> Succinyl-CoA. Reaction R00833 (mcmA1), as in step 3 of reaction sequence 45.

## Reaction sequence 71 (genes listed for only part of it)
Step 1: GTP <=> Formamidopyrimidine nucleoside triphosphate. Reaction R00428 (folE), as in step 1 of reaction sequence 61.
Step 2: Formamidopyrimidine nucleoside triphosphate <=> 2,5-Diaminopyrimidine nucleoside triphosphate. Reaction R05046 (folE), as in step 2 of reaction sequence 61.
Step 3: 2,5-Diaminopyrimidine nucleoside triphosphate <=> 2,5-Diamino-6-(5'-triphosphoryl-3',4'-trihydroxy-2'-oxopentyl)-amino-4-oxopyrimidine. Reaction R05048 (folE), as in step 3 of reaction sequence 61.
Step 4: 2,5-Diamino-6-(5'-triphosphoryl-3',4'-trihydroxy-2'-oxopentyl)-amino-4-oxopyrimidine <=> 7,8-Dihydroneopterin 3'-triphosphate. Reaction R04639 (folE), as in step 4 of reaction sequence 61.
Step 5: 7,8-Dihydroneopterin 3'-triphosphate <=> 6-Carboxy-5,6,7,8-tetrahydropterin. Reaction R09959. No gene is listed for this step.
Step 6: 6-Carboxy-5,6,7,8-tetrahydropterin <=> 7-Carboxy-7-carbaguanine. 6-Carboxy-5,6,7,8-tetrahydropterin <=> 7-Carboxy-7-carbaguanine + Ammonia (R10002, EC 4.3.99.3). Catalysed by 7-carboxy-7-deazaguanine synthase: SJA_C1-30610.
Step 7: 7-Carboxy-7-carbaguanine <=> 7-Cyano-7-carbaguanine. 2 ATP + Ammonia + 7-Carboxy-7-carbaguanine <=> 2 AMP + 2 Diphosphate + 7-Cyano-7-carbaguanine (R09978, EC 6.3.4.20). Catalysed by 7-cyano-7-deazaguanine synthase: exsB (SJA_C1-30620).
Step 8: 7-Cyano-7-carbaguanine <=> 7-Aminomethyl-7-carbaguanine. 7-Aminomethyl-7-carbaguanine + 2 NADP+ <=> 7-Cyano-7-carbaguanine + 2 NADPH + 2 H+ (R07605, EC 1.7.1.13). Catalysed by 7-cyano-7-deazaguanine reductase: ykvM (SJA_C1-06920).

## Reaction sequence 72
Step 1: L-Glutamine <=> Carbamoyl phosphate. 2 ATP + L-Glutamine + HCO3- + H2O <=> 2 ADP + Orthophosphate + L-Glutamate + Carbamoyl phosphate (R00575, EC 6.3.5.5). Catalysed by carbamoyl-phosphate synthase large subunit: carB (SJA_C1-14390), SJA_C1-34700; carbamoyl-phosphate synthase small subunit: carA (SJA_C1-14370).
Step 2: Carbamoyl phosphate <=> N-Carbamoyl-L-aspartate. Carbamoyl phosphate + L-Aspartate <=> Orthophosphate + N-Carbamoyl-L-aspartate (R01397, EC 2.1.3.2). Catalysed by aspartate carbamoyltransferase catalytic subunit: pyrB (SJA_C1-27100).
Step 3: N-Carbamoyl-L-aspartate <=> (S)-Dihydroorotate. (S)-Dihydroorotate + H2O <=> N-Carbamoyl-L-aspartate (R01993, EC 3.5.2.3). Catalysed by dihydroorotase: pyrC (SJA_C1-15340), pyrC (SJA_C1-27110).
Step 4: (S)-Dihydroorotate <=> Orotate. (S)-Dihydroorotate + Quinone <=> Orotate + Hydroquinone (R01868, EC 1.3.5.2). Catalysed by dihydroorotate dehydrogenase: pyrD (SJA_C1-34030).
Step 5: Orotate + 5-Phospho-alpha-D-ribose 1-diphosphate <=> Orotidine 5'-phosphate. Orotidine 5'-phosphate + Diphosphate <=> Orotate + 5-Phospho-alpha-D-ribose 1-diphosphate (R01870, EC 2.4.2.10). Catalysed by orotate phosphoribosyltransferase: pyrE (SJA_C1-06680).
Step 6: Orotidine 5'-phosphate <=> UMP. Orotidine 5'-phosphate <=> UMP + CO2 (R00965, EC 4.1.1.23). Catalysed by orotidine-5'-phosphate decarboxylase: pyrF (SJA_C1-12820).

## Reaction sequence 73 (genes listed for only part of it)
Step 1: Chorismate <=> 4-Hydroxybenzoate. Reaction R01302. No gene is listed for this step.
Step 2: 4-Hydroxybenzoate + all-trans-Polyprenyl diphosphate <=> 4-Hydroxy-3-polyprenylbenzoate. all-trans-Polyprenyl diphosphate + 4-Hydroxybenzoate <=> 4-Hydroxy-3-polyprenylbenzoate + Diphosphate (R05000, EC 2.5.1.39). Catalysed by 4-hydroxybenzoate polyprenyltransferase: ubiA (SJA_C1-00930).
Step 3: 4-Hydroxy-3-polyprenylbenzoate <=> 2-Polyprenylphenol. Reaction R04985. No gene is listed for this step.
Step 4: 2-Polyprenylphenol <=> 2-Polyprenyl-6-hydroxyphenol. Reaction R08768. No gene is listed for this step.
Step 5: 2-Polyprenyl-6-hydroxyphenol <=> 2-Polyprenyl-6-methoxyphenol. 2-Polyprenyl-6-hydroxyphenol + S-Adenosyl-L-methionine <=> 2-Polyprenyl-6-methoxyphenol + S-Adenosyl-L-homocysteine (R08769, EC 2.1.1.222). Catalysed by 2-polyprenyl-6-hydroxyphenyl methylase / 3-demethylubiquinone-9 3-methyltransferase: coq3 (SJA_C1-24840).
Step 6: 2-Polyprenyl-6-methoxyphenol <=> 2-Methoxy-6-all-trans-polyprenyl-1,4-benzoquinol. 2-Polyprenyl-6-methoxyphenol + Oxygen <=> 2-Methoxy-6-all-trans-polyprenyl-1,4-benzoquinol + H2O (R12658, EC 1.14.13.-). Catalysed by 2-octaprenyl-6-methoxyphenol hydroxylase: ubiH (SJA_C1-33860).
Step 7: 2-Methoxy-6-all-trans-polyprenyl-1,4-benzoquinol <=> 5-Methoxy-2-methyl-3-(all-trans-polyprenyl)benzene-1,4-diol. S-Adenosyl-L-methionine + 2-Methoxy-6-all-trans-polyprenyl-1,4-benzoquinol <=> S-Adenosyl-L-homocysteine + 5-Methoxy-2-methyl-3-(all-trans-polyprenyl)benzene-1,4-diol (R09737, EC 2.1.1.201). Catalysed by demethylmenaquinone methyltransferase / 2-methoxy-6-polyprenyl-1,4-benzoquinol methylase: coq5 (SJA_C1-08200).
Step 8: 5-Methoxy-2-methyl-3-(all-trans-polyprenyl)benzene-1,4-diol <=> 3-Demethylubiquinol. 5-Methoxy-2-methyl-3-(all-trans-polyprenyl)benzene-1,4-diol + Reduced acceptor + Oxygen <=> 3-Demethylubiquinol + Acceptor + H2O (R12067, EC 1.14.99.60). Catalysed by 3-demethoxyubiquinol 3-hydroxylase: coq7 (SJA_C1-28760).
Step 9: 3-Demethylubiquinol <=> Ubiquinol. S-Adenosyl-L-methionine + 3-Demethylubiquinol <=> S-Adenosyl-L-homocysteine + Ubiquinol (R12657, EC 2.1.1.64). Catalysed by 2-polyprenyl-6-hydroxyphenyl methylase / 3-demethylubiquinone-9 3-methyltransferase: coq3.

## Reaction sequence 74 (genes listed for only part of it)
Step 1: Sulfur-carrier protein <=> Adenylyl-[sulfur-carrier protein]. Reaction R07459. No gene is listed for this step.
Step 2: Adenylyl-[sulfur-carrier protein] <=> Thiocarboxy-[sulfur-carrier protein]. Reaction R07461. No gene is listed for this step.
Step 3: New starting compound: L-Tyrosine <=> Iminoglycine. Reaction R10246. No gene is listed for this step.
Step 4: 1-Deoxy-D-xylulose 5-phosphate + Iminoglycine + Thiocarboxy-[sulfur-carrier protein] <=> 2-[(2R,5Z)-2-Carboxy-4-methylthiazol-5(2H)-ylidene]ethyl phosphate. 1-Deoxy-D-xylulose 5-phosphate + Iminoglycine + Thiocarboxy-[sulfur-carrier protein] <=> 2-[(2R,5Z)-2-Carboxy-4-methylthiazol-5(2H)-ylidene]ethyl phosphate + Sulfur-carrier protein + 2 H2O (R10247, EC 2.8.1.10). Catalysed by thiazole synthase: thiG (SJA_C1-33180).
Step 5: 2-[(2R,5Z)-2-Carboxy-4-methylthiazol-5(2H)-ylidene]ethyl phosphate <=> 2-(2-Carboxy-4-methylthiazol-5-yl)ethyl phosphate. Reaction R09977. No gene is listed for this step.
Step 6: New starting compound: Aminoimidazole ribotide <=> 4-Amino-2-methyl-5-(phosphooxymethyl)pyrimidine. Aminoimidazole ribotide + S-Adenosyl-L-methionine <=> 4-Amino-2-methyl-5-(phosphooxymethyl)pyrimidine + 5'-Deoxyadenosine + L-Methionine + Formate + CO (R03472, EC 4.1.99.17). Catalysed by phosphomethylpyrimidine synthase: thiC (SJA_C1-33680).
Step 7: 4-Amino-2-methyl-5-(phosphooxymethyl)pyrimidine <=> 4-Amino-5-hydroxymethyl-2-methylpyrimidine diphosphate. ATP + 4-Amino-2-methyl-5-(phosphooxymethyl)pyrimidine <=> ADP + 4-Amino-5-hydroxymethyl-2-methylpyrimidine diphosphate (R04509, EC 2.7.4.7). Catalysed by hydroxymethylpyrimidine/phosphomethylpyrimidine kinase: SJA_C1-27440.
Step 8: 4-Amino-5-hydroxymethyl-2-methylpyrimidine diphosphate + 2-(2-Carboxy-4-methylthiazol-5-yl)ethyl phosphate <=> Thiamin monophosphate. 4-Amino-5-hydroxymethyl-2-methylpyrimidine diphosphate + 2-(2-Carboxy-4-methylthiazol-5-yl)ethyl phosphate <=> Thiamin monophosphate + Diphosphate + CO2 (R10712, EC 2.5.1.3). Catalysed by thiamine-phosphate pyrophosphorylase: SJA_C1-00120, thiE (SJA_C1-13150).
Step 9: Thiamin monophosphate <=> Thiamin diphosphate. ATP + Thiamin monophosphate <=> ADP + Thiamin diphosphate (R00617, EC 2.7.4.16). Catalysed by thiamine-monophosphate kinase: thiL (SJA_C1-02770).

## Reaction sequence 75 (genes listed for only part of it)
Step 1: D-Erythrose 4-phosphate <=> 4-Phospho-D-erythronate. Reaction R01825. No gene is listed for this step.
Step 2: 4-Phospho-D-erythronate <=> 2-Oxo-3-hydroxy-4-phosphobutanoate. Reaction R04210. No gene is listed for this step.
Step 3: 2-Oxo-3-hydroxy-4-phosphobutanoate <=> O-Phospho-4-hydroxy-L-threonine. O-Phospho-4-hydroxy-L-threonine + 2-Oxoglutarate <=> 2-Oxo-3-hydroxy-4-phosphobutanoate + L-Glutamate (R05085, EC 2.6.1.52). Catalysed by phosphoserine aminotransferase: serC.
Step 4: O-Phospho-4-hydroxy-L-threonine <=> 2-Amino-3-oxo-4-phosphonooxybutyrate. O-Phospho-4-hydroxy-L-threonine + NAD+ <=> 2-Amino-3-oxo-4-phosphonooxybutyrate + NADH + H+ (R05681, EC 1.1.1.262). Catalysed by 4-hydroxythreonine-4-phosphate dehydrogenase: pdxA (SJA_C1-25550).
Step 5: 2-Amino-3-oxo-4-phosphonooxybutyrate <=> 3-Amino-2-oxopropyl phosphate. 2-Amino-3-oxo-4-phosphonooxybutyrate <=> 3-Amino-2-oxopropyl phosphate + CO2 (R07406, EC 1.1.1.262). Catalysed by 4-hydroxythreonine-4-phosphate dehydrogenase: pdxA.
Step 6: 3-Amino-2-oxopropyl phosphate <=> Pyridoxine phosphate. 3-Amino-2-oxopropyl phosphate + 1-Deoxy-D-xylulose 5-phosphate <=> Pyridoxine phosphate + Orthophosphate + 2 H2O (R05838, EC 2.6.99.2). Catalysed by pyridoxine 5-phosphate synthase: pdxJ (SJA_C1-06670).
Step 7: Pyridoxine phosphate <=> Pyridoxal phosphate. Pyridoxine phosphate + Oxygen <=> Hydrogen peroxide + Pyridoxal phosphate (R00278, EC 1.4.3.5). Catalysed by pyridoxamine 5'-phosphate oxidase: pdxH (SJA_C1-01770).

## Reaction sequence 76 (genes listed for only part of it)
Step 1: trans-Cinnamate <=> cis-3-(3-Carboxyethenyl)-3,5-cyclohexadiene-1,2-diol. trans-Cinnamate + Oxygen + NADH + H+ <=> cis-3-(3-Carboxyethenyl)-3,5-cyclohexadiene-1,2-diol + NAD+ (R06783, EC 1.14.12.19). Catalysed by 3-phenylpropionate/trans-cinnamate dioxygenase ferredoxin reductase component: andAa (SJA_C1-25250), SJA_C1-26560; 3-phenylpropionate/trans-cinnamate dioxygenase ferredoxin component: andAb (SJA_C1-25240).
Step 2: cis-3-(3-Carboxyethenyl)-3,5-cyclohexadiene-1,2-diol <=> trans-2,3-Dihydroxycinnamate. Reaction R06785. No gene is listed for this step.
Step 3: From the substrate of step 1: trans-Cinnamate <=> trans-3-Hydroxycinnamate. Reaction R06781. No gene is listed for this step.
Step 4: trans-3-Hydroxycinnamate <=> trans-2,3-Dihydroxycinnamate. Reaction R06787. No gene is listed for this step.
Step 5: trans-2,3-Dihydroxycinnamate <=> 2-Hydroxy-6-ketononatrienedioate. Reaction R06788. No gene is listed for this step.

The pathway described above: Metabolic pathways - Sphingobium indicum UT26S
KEGG pathway sjp01100
